Organism: Saccharomyces cerevisiae S288C
Source: YMDB

Proteins:
Probable 1-acyl-sn-glycerol-3-phosphate acyltransferase (SLC1, YDL052C, P33333); Glycerol-3-phosphate O-acyltransferase 1 (GPT1, YBL011W, P32784); Glycerol-3-phosphate O-acyltransferase 2 (GPT2, YKR067W, P36148); Lysophospholipid acyltransferase (ALE1, YOR175C, Q08548); CDP-diacylglycerol--glycerol-3-phosphate 3-phosphatidyltransferase (PGS1, YCL004W, P25578); Phosphatidate cytidylyltransferase (CDS1, YBR029C, P38221); Cardiolipin synthase (CRD1, YDL142C, Q07560); Lipase 5 (TGL5, YOR081C, Q12043); Lipase 4 (TGL4, YKR089C, P36165); Phosphatidylglycerophosphatase GEP4, mitochondrial (GEP4, YHR100C, P38812); Taz1p (N1NWI7); Cld1p (N1P9W4); Mitochondrial distribution and morphology protein 35 (MDM35, YKL053C-A, O60200); Mitochondrial distribution and morphology protein 10 (MDM10, YAL010C, P18409); Maintenance of mitochondrial morphology protein 1 (MMM1, YLL006W, P41800); Mitochondrial distribution and morphology protein 34 (MDM34, YGL219C, P53083); Phosphatidate cytidylyltransferase, mitochondrial (TAM41, YGR046W, P53230); Protein UPS1, mitochondrial (UPS1, YLR193C, Q05776); Lysophosphatidic acid:oleoyl-CoA acyltransferase 1 (LOA1, YPR139C, Q06508); Mitochondrial distribution and morphology protein 12 (MDM12, YOL009C, Q92328)

Metabolites:
Coenzyme A; Glycerol 3-phosphate; Pyrophosphate; LPA(16:0/0:0); Cytidine triphosphate; Palmityl-CoA; Dihydroxyacetone phosphate; Cytidine monophosphate; NADPH; NADP; hexadec-2-enoyl-CoA; palmitoyl-CoA; hydron; water; phosphate; PA(16:0/16:1(9Z)); CL(10:0/15:1(9Z)/18:1(11Z)/27:1(9Z)); 1-MLCL(0:0/16:0/16:0/16:0); 2-MLCL(16:0/16:0/16:0/0:0); CDP-DG(10:0/15:1(9Z)); CDP-DG(18:1(11Z)/27:1(9Z)); PA(10:0/15:1(9Z)); PGP(16:0/16:0); PG(16:0/16:0); Glycerone phosphate

Reactions of these enzymes among the pathway's metabolites:
1. PA(10:0/15:1(9Z)) + Hydrogen Ion + Cytidine triphosphate => Pyrophosphate + CDP-DG(10:0/15:1(9Z)); enzyme: Phosphatidate cytidylyltransferase (CDS1), Phosphatidate cytidylyltransferase, mitochondrial (TAM41)
2. CDP-DG(10:0/15:1(9Z)) + Glycerol 3-phosphate => PGP(16:0/16:0) + Hydrogen Ion + Cytidine monophosphate; enzyme: CDP-diacylglycerol--glycerol-3-phosphate 3-phosphatidyltransferase (PGS1)
3. PGP(16:0/16:0) + water => phosphate + PG(16:0/16:0); enzyme: Phosphatidylglycerophosphatase GEP4, mitochondrial (GEP4)
4. PG(16:0/16:0) + CDP-DG(18:1(11Z)/27:1(9Z)) => Cytidine monophosphate + Hydrogen Ion + CL(10:0/15:1(9Z)/18:1(11Z)/27:1(9Z)); enzyme: Cardiolipin synthase (CRD1)
5. CL(10:0/15:1(9Z)/18:1(11Z)/27:1(9Z)) => 1-MLCL(0:0/16:0/16:0/16:0); enzyme: Cld1p (N1P9W4)
6. 2-MLCL(16:0/16:0/16:0/0:0) => CL(10:0/15:1(9Z)/18:1(11Z)/27:1(9Z)); enzyme: Taz1p (N1NWI7)

Pathway: Cardiolipin Biosynthesis CL(10:0/15:1(9Z)/18:1(11Z)/27:1(9Z)) (PW005107)